Butirosin and neomycin biosynthesis in Streptococcus equi subsp. zooepidemicus
Subsystem of Path2Models BMID000000141620, a genome-scale metabolic model of Streptococcus equi subsp. zooepidemicus. It holds 1 reaction and 1 gene.
The model assigns no subsystems; reactions are grouped by the KEGG pathway of their KEGG reaction, so a group may be only a fragment of its pathway. Arrows are two-way because the pipeline did not curate directions.

1. ATP:D-glucose 6-phosphotransferase, EC 2.7.1.1, 2.7.1.2
   H(+) + beta-D-glucose 6-phosphate(2-) + ADP ⇌ ATP + D-glucopyranose  (intracellular)
   Genes: SZO_14040
   KEGG R00299